One subsystem of Path2Models BMID000000140295, a genome-scale metabolic model of Eubacterium rectale (strain ATCC 33656 / VPI 0990): 9 reactions and 7 genes.
The model assigns no subsystems; reactions are grouped by the KEGG pathway of their KEGG reaction, so a group may be only a fragment of its pathway. Arrows are two-way because the pipeline did not curate directions.

1. Biotinyl-5'-AMP:apo-[carboxylase] ligase (AMP-forming), EC 6.3.4.10, 6.3.4.11, 6.3.4.15, 6.3.4.9
   H(+) + AMP + Holo-[carboxylase] <-> biotinyl-5'-AMP + Apo-[carboxylase]  (intracellular)
   Genes: EUBREC_0058
   KEGG R05145

2. biotin:CoA ligase (AMP-forming), EC 6.2.1.11, 6.3.4.10, 6.3.4.11, 6.3.4.15, 6.3.4.9
   H(+) + ATP + biotin <-> diphosphate(3-) + biotinyl-5'-AMP  (intracellular)
   Genes: EUBREC_0058
   KEGG R01074

3. dethiobiotin:sulfur sulfurtransferase, EC 2.8.1.6
   2 H(+) + dethiobiotin(1-) + 2 S-adenosyl-L-methionine + 2 e(-) + a sulfur acceptor <-> biotin + 2 5'-deoxyadenosine + 2 L-methionine zwitterion  (intracellular)
   Genes: EUBREC_0234 or EUBREC_0920
   KEGG R01078

4. 3-hydroxyglutaryl-[acp]-methyl-ester:NADP+ oxidoreductase, EC 1.1.1.100
   H(+) + NADPH + 3-Ketoglutaryl-[acp] methyl ester <-> NADP(+) + 3-Hydroxyglutaryl-[acp] methyl ester  (intracellular)
   Genes: EUBREC_2962 or EUBREC_3145
   KEGG R10116

5. 3-hydroxyglutaryl-[acp]-methyl-ester hydro-lyase, EC 4.2.1.59
   H2O + Enoylglutaryl-[acp] methyl ester <-> 3-Hydroxyglutaryl-[acp] methyl ester  (intracellular)
   Genes: EUBREC_3142
   KEGG R10117

6. 3-hydroxypimeloyl-[acp]-methyl-ester:NADP+ oxidoreductase, EC 1.1.1.100
   H(+) + NADPH + 3-Ketopimeloyl-[acp] methyl ester <-> NADP(+) + 3-Hydroxypimeloyl-[acp] methyl ester  (intracellular)
   Genes: EUBREC_2962 or EUBREC_3145
   KEGG R10120

7. 3-hydroxypimeloyl-[acp]-methyl-ester hydro-lyase, EC 4.2.1.59
   H2O + Enoylpimeloyl-[acp] methyl ester <-> 3-Hydroxypimeloyl-[acp] methyl ester  (intracellular)
   Genes: EUBREC_3142
   KEGG R10121

8. glutaryl-[acp]-methyl-ester:malonyl-[acyl-carrier protein] C-acyltransferase (decarboxylating), EC 2.3.1.179, 2.3.1.41
   CO(2) + holo-[acyl-carrier protein] + 3-Ketopimeloyl-[acp] methyl ester <-> carboxyacetyl-[acyl-carrier protein] + Glutaryl-[acp] methyl ester  (intracellular)
   Genes: EUBREC_3144
   KEGG R10119

9. malonyl-[acyl-carrier protein]-methyl-ester:malonyl-[acyl-carrier protein] C-acyltransferase, EC 2.3.1.179, 2.3.1.41
   CO(2) + holo-[acyl-carrier protein] + 3-Ketoglutaryl-[acp] methyl ester <-> carboxyacetyl-[acyl-carrier protein] + Malonyl-[acp] methyl ester  (intracellular)
   Genes: EUBREC_3144
   KEGG R10115

Genes: EUBREC_0058, EUBREC_0234, EUBREC_0920, EUBREC_2962, EUBREC_3145, EUBREC_3142, EUBREC_3144

Subsystem: Biotin metabolism